Degradation of aromatic compounds - Pseudomonas sp. NBB
KEGG pathway psnd01220
Organism: Pseudomonas sp. NBB (Prokaryotes > Bacteria > other Gammaproteobacteria > Pseudomonas)
Genes are placed on KEGG's reference pathway by orthology. The organism may not use every step.
Only part of this genome's gene assignments is listed here.
Class: Pathway map

## Benzoate degradation, benzoate => catechol / methylbenzoate => methylcatechol (module M00551, complete in this genome)
(1) Benzoate => (1R,6S)-1,6-Dihydroxycyclohexa-2,4-diene-1-carboxylate. Benzoate + NADH + H+ + Oxygen <=> (1R,6S)-1,6-Dihydroxycyclohexa-2,4-diene-1-carboxylate + NAD+ (R05621, EC 1.14.12.10). Catalysed by benzoate/toluate 1,2-dioxygenase subunit alpha: benA (NY023_14480); benzoate/toluate 1,2-dioxygenase subunit beta: benB (NY023_14475); benzoate/toluate 1,2-dioxygenase reductase component: benC (NY023_14470).
(2) (1R,6S)-1,6-Dihydroxycyclohexa-2,4-diene-1-carboxylate => Catechol. Reaction R00813.
(3) New starting compound: Toluate => cis-1,2-Dihydroxy-4-methylcyclohexa-3,5-diene-1-carboxylate. Toluate + Oxygen + NADH + H+ <=> cis-1,2-Dihydroxy-4-methylcyclohexa-3,5-diene-1-carboxylate + NAD+ (R05290, EC 1.14.12.-). Catalysed by benzoate/toluate 1,2-dioxygenase subunit alpha: benA; benzoate/toluate 1,2-dioxygenase subunit beta: benB; benzoate/toluate 1,2-dioxygenase reductase component: benC.
(4) cis-1,2-Dihydroxy-4-methylcyclohexa-3,5-diene-1-carboxylate => 4-Methylcatechol. Reaction R05292.
(5) New starting compound: o-Toluate => 1,2-Dihydroxy-6-methylcyclohexa-3,5-dienecarboxylate. o-Toluate + Oxygen + NADH + H+ <=> 1,2-Dihydroxy-6-methylcyclohexa-3,5-dienecarboxylate + NAD+ (R05428, EC 1.14.12.-). Catalysed by benzoate/toluate 1,2-dioxygenase subunit alpha: benA; benzoate/toluate 1,2-dioxygenase subunit beta: benB; benzoate/toluate 1,2-dioxygenase reductase component: benC.
(6) 1,2-Dihydroxy-6-methylcyclohexa-3,5-dienecarboxylate => 2,3-Dihydroxytoluene. Reaction R05314.
(7) New starting compound: m-Methylbenzoate => 1,6-Dihydroxy-5-methylcyclohexa-2,4-dienecarboxylate. m-Methylbenzoate + NADH + Oxygen + H+ <=> 1,6-Dihydroxy-5-methylcyclohexa-2,4-dienecarboxylate + NAD+ (R05665, EC 1.14.12.-). Catalysed by benzoate/toluate 1,2-dioxygenase subunit alpha: benA; benzoate/toluate 1,2-dioxygenase subunit beta: benB; benzoate/toluate 1,2-dioxygenase reductase component: benC.
(8) 1,6-Dihydroxy-5-methylcyclohexa-2,4-dienecarboxylate => 2,3-Dihydroxytoluene. Reaction R05309.

## Catechol ortho-cleavage, catechol => 3-oxoadipate (module M00568, partly present)
(1) Catechol => cis,cis-Muconate. Catechol + Oxygen <=> cis,cis-Muconate (R00817, EC 1.13.11.1). Catalysed by catechol 1,2-dioxygenase: catA (NY023_14455), catA (NY023_16615).
(2) cis,cis-Muconate => (S)-5-Oxo-2,5-dihydrofuran-2-acetate. Reaction R06989.
(3) (S)-5-Oxo-2,5-dihydrofuran-2-acetate <=> 2-Oxo-2,3-dihydrofuran-5-acetate (R06990, EC 5.3.3.4). Catalysed by muconolactone D-isomerase: catC (NY023_16620).
(4) 2-Oxo-2,3-dihydrofuran-5-acetate => 3-Oxoadipate. 2-Oxo-2,3-dihydrofuran-5-acetate + H2O <=> 3-Oxoadipate (R02991, EC 3.1.1.24). Catalysed by 3-oxoadipate enol-lactonase: pcaD (NY023_22435).

## Further reactions
4-Methylcatechol => 3-Methyl-cis,cis-hexadienedioate. 4-Methylcatechol + Oxygen <=> 3-Methyl-cis,cis-hexadienedioate (R05299, EC 1.13.11.1). Catalysed by catechol 1,2-dioxygenase: catA.
Toluate => cis-1,2-Dihydroxy-4-methylcyclohexa-3,5-diene-1-carboxylate. Toluate + Oxygen + NADPH + H+ <=> cis-1,2-Dihydroxy-4-methylcyclohexa-3,5-diene-1-carboxylate + NADP+ (R05291, EC 1.14.12.-). Catalysed by benzoate/toluate 1,2-dioxygenase subunit alpha: benA; benzoate/toluate 1,2-dioxygenase subunit beta: benB; benzoate/toluate 1,2-dioxygenase reductase component: benC.
3,4-Dihydroxybenzoate => 3-Carboxy-cis,cis-muconate. 3,4-Dihydroxybenzoate + Oxygen <=> 3-Carboxy-cis,cis-muconate (R01631, EC 1.13.11.3). Catalysed by protocatechuate 3,4-dioxygenase, alpha subunit: pcaG (NY023_23510); protocatechuate 3,4-dioxygenase, beta subunit: pcaH (NY023_23515).
4-Hydroxybenzoate => 3,4-Dihydroxybenzoate. 4-Hydroxybenzoate + Oxygen + NADPH + H+ <=> 3,4-Dihydroxybenzoate + NADP+ + H2O (R01298, EC 1.14.13.2). Catalysed by p-hydroxybenzoate 3-monooxygenase: pobA (NY023_15865).
Benzoate => (1R,6S)-1,6-Dihydroxycyclohexa-2,4-diene-1-carboxylate. Benzoate + NADPH + H+ + Oxygen <=> (1R,6S)-1,6-Dihydroxycyclohexa-2,4-diene-1-carboxylate + NADP+ (R05622, EC 1.14.12.10). Catalysed by benzoate/toluate 1,2-dioxygenase subunit alpha: benA; benzoate/toluate 1,2-dioxygenase subunit beta: benB; benzoate/toluate 1,2-dioxygenase reductase component: benC.
Phenol => 4-Hydroxybenzoate. 4-Hydroxybenzoate <=> Phenol + CO2 (R01238, EC 4.1.1.61). Catalysed by flavin prenyltransferase: ubiX (NY023_02790).
1-Hydroxymethylnaphthalene => 1-Naphthaldehyde. 1-Hydroxymethylnaphthalene + NAD+ <=> 1-Naphthaldehyde + NADH + H+ (R06917, EC 1.1.1.1). Catalysed by S-(hydroxymethyl)glutathione dehydrogenase / alcohol dehydrogenase: NY023_06215.
(2-Naphthyl)methanol => 2-Naphthaldehyde. (2-Naphthyl)methanol + NAD+ <=> 2-Naphthaldehyde + NADH + H+ (R06927, EC 1.1.1.1). Catalysed by S-(hydroxymethyl)glutathione dehydrogenase / alcohol dehydrogenase: NY023_06215.
2-Fluorobenzoate => 6-Fluorocyclohexadiene-cis,cis-1,2-diol-1-carboxylate. 2-Fluorobenzoate + NADH + H+ + Oxygen <=> 6-Fluorocyclohexadiene-cis,cis-1,2-diol-1-carboxylate + NAD+ (R08101, EC 1.14.12.10). Catalysed by benzoate/toluate 1,2-dioxygenase subunit alpha: benA; benzoate/toluate 1,2-dioxygenase subunit beta: benB; benzoate/toluate 1,2-dioxygenase reductase component: benC.
3-Fluorobenzoate => 5-Fluorocyclohexadiene-cis,cis-1,2-diol-1-carboxylate. 3-Fluorobenzoate + NADH + H+ + Oxygen <=> 5-Fluorocyclohexadiene-cis,cis-1,2-diol-1-carboxylate + NAD+ (R08109, EC 1.14.12.10). Catalysed by benzoate/toluate 1,2-dioxygenase subunit alpha: benA; benzoate/toluate 1,2-dioxygenase subunit beta: benB; benzoate/toluate 1,2-dioxygenase reductase component: benC.
4-Fluorobenzoate => 4-Fluorocyclohexadiene-cis,cis-1,2-diol-1-carboxylate. 4-Fluorobenzoate + NADH + H+ + Oxygen <=> 4-Fluorocyclohexadiene-cis,cis-1,2-diol-1-carboxylate + NAD+ (R08110, EC 1.14.12.10). Catalysed by benzoate/toluate 1,2-dioxygenase subunit alpha: benA; benzoate/toluate 1,2-dioxygenase subunit beta: benB; benzoate/toluate 1,2-dioxygenase reductase component: benC.

## Modules complete in this genome
Benzoate degradation, benzoate => catechol / methylbenzoate => methylcatechol (M00551)
